A KEGG organism pathway
Organism: Pseudomonas sp. SGAir0191
Derived from the reference map by orthology, which does not show that the pathway is active here.
Only part of this genome's gene assignments is listed here.

## Reactions
* (2S,3R)-3-Hydroxybutane-1,2,3-tricarboxylate <=> Succinate. (2S,3R)-3-Hydroxybutane-1,2,3-tricarboxylate <=> Pyruvate + Succinate (R00409, EC 4.1.3.30). Catalysed by methylisocitrate lyase: prpB (CWR53_08465).
* Thiamin diphosphate + 2-Oxobutanoate => 2-(alpha-Hydroxypropyl)thiamine diphosphate. 2-Oxobutanoate + Thiamin diphosphate <=> 2-(alpha-Hydroxypropyl)thiamine diphosphate + CO2 (R10996, EC 1.2.4.4). Catalysed by 2-oxoisovalerate dehydrogenase E1 component subunit alpha: CWR53_15585.
* 2-(alpha-Hydroxypropyl)thiamine diphosphate + Enzyme N6-(lipoyl)lysine <=> Enzyme N6-(S-propyldihydrolipoyl)lysine + Thiamin diphosphate (R10997, EC 1.2.4.4). Catalysed by 2-oxoisovalerate dehydrogenase E1 component subunit alpha: CWR53_15585.
* Enzyme N6-(dihydrolipoyl)lysine => Enzyme N6-(lipoyl)lysine. Enzyme N6-(dihydrolipoyl)lysine + NAD+ <=> Enzyme N6-(lipoyl)lysine + NADH + H+ (R07618, EC 1.8.1.4). Catalysed by dihydrolipoyl dehydrogenase: lpdA (CWR53_14550), lpdA (CWR53_15600).
* Succinate <=> Succinyl-CoA. ATP + Succinate + CoA <=> ADP + Orthophosphate + Succinyl-CoA (R00405, EC 6.2.1.5). Catalysed by succinyl-CoA synthetase alpha subunit: sucD (CWR53_14540); succinyl-CoA synthetase beta subunit: sucC (CWR53_14545).

The pathway described above: Propanoate metabolism - Pseudomonas sp. SGAir0191
KEGG pathway pssg00640
Class: Metabolism > Carbohydrate metabolism
